A KEGG organism pathway
Organism: Sphingomonas sabuli (Prokaryotes > Bacteria > Alphaproteobacteria > Sphingomonas)
Projected from a reference pathway through KEGG orthologs, so not all of it need apply to this organism.
Only part of this genome's gene assignments is listed here. (part 1 of 2)

## Reaction sequence 1
Step 1: Acetyl-CoA + Oxaloacetate <=> Citrate. Citrate + CoA <=> Acetyl-CoA + H2O + Oxaloacetate (R00351, EC 2.3.3.1). Catalysed by citrate synthase: H8M03_00930.
Step 2: Citrate <=> cis-Aconitate. Citrate <=> cis-Aconitate + H2O (R01325, EC 4.2.1.3). Catalysed by aconitate hydratase A / 2-methylisocitrate dehydratase: acnA (H8M03_09555).
Step 3: cis-Aconitate <=> Isocitrate. Isocitrate <=> cis-Aconitate + H2O (R01900, EC 4.2.1.3). Catalysed by aconitate hydratase A / 2-methylisocitrate dehydratase: acnA.
Step 4: Isocitrate <=> Glyoxylate. Isocitrate <=> Succinate + Glyoxylate (R00479, EC 4.1.3.1). Catalysed by isocitrate/methylisocitrate lyase: aceA (H8M03_08805).
Step 5: Acetyl-CoA + Glyoxylate <=> (S)-Malate. (S)-Malate + CoA <=> Acetyl-CoA + H2O + Glyoxylate (R00472, EC 2.3.3.9). Catalysed by malate synthase: aceB (H8M03_08815).
Step 6: (S)-Malate <=> Oxaloacetate. (S)-Malate + NAD+ <=> Oxaloacetate + NADH + H+ (R00342, EC 1.1.1.37). Catalysed by malate dehydrogenase: mdh (H8M03_11295).

## Reaction sequence 2
Step 1: D-Glucose 1-phosphate <=> dTDP-glucose. dTTP + D-Glucose 1-phosphate <=> Diphosphate + dTDP-glucose (R02328, EC 2.7.7.24). Catalysed by glucose-1-phosphate thymidylyltransferase: rfbA (H8M03_05675).
Step 2: dTDP-glucose <=> dTDP-4-oxo-6-deoxy-D-glucose. dTDP-glucose <=> dTDP-4-oxo-6-deoxy-D-glucose + H2O (R06513, EC 4.2.1.46). Catalysed by dTDP-glucose 4,6-dehydratase: rfbB (H8M03_05665).
Step 3: dTDP-4-oxo-6-deoxy-D-glucose <=> dTDP-4-dehydro-beta-L-rhamnose (R06514, EC 5.1.3.13). Catalysed by dTDP-4-dehydrorhamnose 3,5-epimerase: rfbC (H8M03_05660).
Step 4: dTDP-4-dehydro-beta-L-rhamnose <=> dTDP-L-rhamnose. dTDP-L-rhamnose + NADP+ <=> dTDP-4-dehydro-beta-L-rhamnose + NADPH + H+ (R02777, EC 1.1.1.133). Catalysed by dTDP-4-dehydrorhamnose reductase: rfbD (H8M03_05670).

## Reaction sequence 3
Step 1: L-Serine <=> O-Acetyl-L-serine. L-Serine + Acetyl-CoA <=> O-Acetyl-L-serine + CoA (R00586, EC 2.3.1.30). Catalysed by serine O-acetyltransferase: H8M03_01040.
Step 2: O-Acetyl-L-serine + Hydrogen sulfide <=> L-Cysteine. O-Acetyl-L-serine + Hydrogen sulfide <=> L-Cysteine + Acetate (R00897, EC 2.5.1.47). Catalysed by cysteine synthase: cysK (H8M03_11800).

## Reaction sequence 4 (genes listed for only part of it)
Step 1: Lycopene <=> gamma-Carotene (R05341, EC 5.5.1.19). Catalysed by lycopene beta-cyclase: crtY (H8M03_07450).
Step 2: gamma-Carotene <=> beta-Carotene (R03824, EC 5.5.1.19). Catalysed by lycopene beta-cyclase: crtY.
Step 3: beta-Carotene <=> beta-Cryptoxanthin. Reaction R07558.
Step 4: beta-Cryptoxanthin <=> Zeaxanthin. Reaction R07559.

## Reaction sequence 5 (genes listed for only part of it)
Step 1: GTP <=> 2,5-Diamino-6-(5-phospho-D-ribosylamino)pyrimidin-4(3H)-one. GTP + 4 H2O <=> Formate + 2,5-Diamino-6-(5-phospho-D-ribosylamino)pyrimidin-4(3H)-one + 2 Orthophosphate (R00425, EC 3.5.4.25). Catalysed by GTP cyclohydrolase II: ribA (H8M03_08570); 3,4-dihydroxy 2-butanone 4-phosphate synthase / GTP cyclohydrolase II: ribB (H8M03_08900).
Step 2: 2,5-Diamino-6-(5-phospho-D-ribosylamino)pyrimidin-4(3H)-one <=> 5-Amino-6-(5'-phosphoribosylamino)uracil. 2,5-Diamino-6-(5-phospho-D-ribosylamino)pyrimidin-4(3H)-one + H2O <=> 5-Amino-6-(5'-phosphoribosylamino)uracil + Ammonia (R03459, EC 3.5.4.26). Catalysed by diaminohydroxyphosphoribosylaminopyrimidine deaminase / 5-amino-6-(5-phosphoribosylamino)uracil reductase: ribD (H8M03_08890).
Step 3: 5-Amino-6-(5'-phosphoribosylamino)uracil <=> 5-Amino-6-(5'-phospho-D-ribitylamino)uracil. 5-Amino-6-(5'-phospho-D-ribitylamino)uracil + NADP+ <=> 5-Amino-6-(5'-phosphoribosylamino)uracil + NADPH + H+ (R03458, EC 1.1.1.193). Catalysed by diaminohydroxyphosphoribosylaminopyrimidine deaminase / 5-amino-6-(5-phosphoribosylamino)uracil reductase: ribD.
Step 4: 5-Amino-6-(5'-phospho-D-ribitylamino)uracil <=> 5-Amino-6-(1-D-ribitylamino)uracil. Reaction R07280.
Step 5: New starting compound: D-Ribulose 5-phosphate <=> L-3,4-Dihydroxybutan-2-one 4-phosphate. D-Ribulose 5-phosphate <=> L-3,4-Dihydroxybutan-2-one 4-phosphate + Formate (R07281, EC 4.1.99.12). Catalysed by 3,4-dihydroxy 2-butanone 4-phosphate synthase / GTP cyclohydrolase II: ribB.
Step 6: 5-Amino-6-(1-D-ribitylamino)uracil + L-3,4-Dihydroxybutan-2-one 4-phosphate <=> 6,7-Dimethyl-8-(D-ribityl)lumazine. 5-Amino-6-(1-D-ribitylamino)uracil + L-3,4-Dihydroxybutan-2-one 4-phosphate <=> 6,7-Dimethyl-8-(D-ribityl)lumazine + 2 H2O + Orthophosphate (R04457, EC 2.5.1.78). Catalysed by 6,7-dimethyl-8-ribityllumazine synthase: H8M03_08905.
Step 7: 6,7-Dimethyl-8-(D-ribityl)lumazine <=> Riboflavin. 2 6,7-Dimethyl-8-(D-ribityl)lumazine <=> Riboflavin + 5-Amino-6-(1-D-ribitylamino)uracil (R00066, EC 2.5.1.9). Catalysed by riboflavin synthase: H8M03_08895.
Step 8: Riboflavin <=> FMN. ATP + Riboflavin <=> ADP + FMN (R00549, EC 2.7.1.26). Catalysed by riboflavin kinase / FMN adenylyltransferase: H8M03_10855.
Step 9: FMN <=> FAD. ATP + FMN <=> Diphosphate + FAD (R00161, EC 2.7.7.2). Catalysed by riboflavin kinase / FMN adenylyltransferase: H8M03_10855.

## Reaction sequence 6 (genes listed for only part of it)
Step 1: Pyruvate <=> (S)-2-Acetolactate. Reaction R00226.
Step 2: (S)-2-Acetolactate <=> 3-Hydroxy-3-methyl-2-oxobutanoic acid (R05071, EC 1.1.1.86). Catalysed by ketol-acid reductoisomerase: ilvC (H8M03_02770).
Step 3: 3-Hydroxy-3-methyl-2-oxobutanoic acid <=> (R)-2,3-Dihydroxy-3-methylbutanoate. (R)-2,3-Dihydroxy-3-methylbutanoate + NADP+ <=> 3-Hydroxy-3-methyl-2-oxobutanoic acid + NADPH + H+ (R04440, EC 1.1.1.86). Catalysed by ketol-acid reductoisomerase: ilvC.
* Alternative to steps 2-3: (S)-2-Acetolactate => (R)-2,3-Dihydroxy-3-methylbutanoate. (R)-2,3-Dihydroxy-3-methylbutanoate + NADP+ <=> (S)-2-Acetolactate + NADPH + H+ (R04439, EC 1.1.1.86). Catalysed by ketol-acid reductoisomerase: ilvC.
Step 4: (R)-2,3-Dihydroxy-3-methylbutanoate <=> 3-Methyl-2-oxobutanoic acid. Reaction R04441.
Step 5: 3-Methyl-2-oxobutanoic acid <=> L-Valine. L-Valine + 2-Oxoglutarate <=> 3-Methyl-2-oxobutanoic acid + L-Glutamate (R01214, EC 2.6.1.42). Catalysed by branched-chain amino acid aminotransferase: H8M03_03635, H8M03_05245.
Step 6: New starting compound: 2-Oxobutanoate <=> (S)-2-Aceto-2-hydroxybutanoate. Reaction R08648.
Step 7: (S)-2-Aceto-2-hydroxybutanoate <=> (R)-3-Hydroxy-3-methyl-2-oxopentanoate (R05069, EC 1.1.1.86). Catalysed by ketol-acid reductoisomerase: ilvC.
Step 8: (R)-3-Hydroxy-3-methyl-2-oxopentanoate <=> (R)-2,3-Dihydroxy-3-methylpentanoate. (R)-2,3-Dihydroxy-3-methylpentanoate + NADP+ <=> (R)-3-Hydroxy-3-methyl-2-oxopentanoate + NADPH + H+ (R05068, EC 1.1.1.86). Catalysed by ketol-acid reductoisomerase: ilvC.
Step 9: (R)-2,3-Dihydroxy-3-methylpentanoate <=> (S)-3-Methyl-2-oxopentanoic acid. Reaction R05070.
Step 10: (S)-3-Methyl-2-oxopentanoic acid <=> L-Isoleucine. L-Isoleucine + 2-Oxoglutarate <=> (S)-3-Methyl-2-oxopentanoic acid + L-Glutamate (R02199, EC 2.6.1.42). Catalysed by branched-chain amino acid aminotransferase: H8M03_03635, H8M03_05245.

## Reaction sequence 7 (genes listed for only part of it)
Step 1: Chorismate <=> Anthranilate. Reaction R00985 or R00986.
Step 2: Anthranilate <=> N-(5-Phospho-D-ribosyl)anthranilate. N-(5-Phospho-D-ribosyl)anthranilate + Diphosphate <=> Anthranilate + 5-Phospho-alpha-D-ribose 1-diphosphate (R01073, EC 2.4.2.18). Catalysed by anthranilate phosphoribosyltransferase: trpD (H8M03_10670).
Step 3: N-(5-Phospho-D-ribosyl)anthranilate <=> 1-(2-Carboxyphenylamino)-1-deoxy-D-ribulose 5-phosphate (R03509, EC 5.3.1.24). Catalysed by indole-3-glycerol phosphate synthase / phosphoribosylanthranilate isomerase: trpCF (H8M03_10675).
Step 4: 1-(2-Carboxyphenylamino)-1-deoxy-D-ribulose 5-phosphate <=> Indoleglycerol phosphate. 1-(2-Carboxyphenylamino)-1-deoxy-D-ribulose 5-phosphate <=> Indoleglycerol phosphate + CO2 + H2O (R03508, EC 4.1.1.48). Catalysed by indole-3-glycerol phosphate synthase / phosphoribosylanthranilate isomerase: trpCF.
Step 5: Indoleglycerol phosphate <=> L-Tryptophan. L-Serine + Indoleglycerol phosphate <=> L-Tryptophan + D-Glyceraldehyde 3-phosphate + H2O (R02722, EC 4.2.1.20). Catalysed by tryptophan synthase alpha chain: trpA (H8M03_10685); tryptophan synthase beta chain: trpB (H8M03_10680).

## Reaction sequence 8 (genes listed for only part of it)
Step 1: Glycine <=> 5-Aminolevulinate. Succinyl-CoA + Glycine <=> 5-Aminolevulinate + CoA + CO2 (R00830, EC 2.3.1.37). Catalysed by 5-aminolevulinate synthase: hemA (H8M03_00505).
Step 2: 5-Aminolevulinate <=> Porphobilinogen. 2 5-Aminolevulinate <=> Porphobilinogen + 2 H2O (R00036, EC 4.2.1.24). Catalysed by porphobilinogen synthase: hemB (H8M03_11680).
Step 3: Porphobilinogen <=> Hydroxymethylbilane. 4 Porphobilinogen + H2O <=> Hydroxymethylbilane + 4 Ammonia (R00084, EC 2.5.1.61). Catalysed by hydroxymethylbilane synthase: hemC (H8M03_08520).
Step 4: Hydroxymethylbilane <=> Uroporphyrinogen III. Reaction R03165.
Step 5: Uroporphyrinogen III <=> Coproporphyrinogen III. Reaction R03197.
Step 6: Coproporphyrinogen III <=> Protoporphyrinogen IX. Coproporphyrinogen III + Oxygen <=> Protoporphyrinogen IX + 2 CO2 + 2 H2O (R03220, EC 1.3.3.3). Catalysed by coproporphyrinogen III oxidase: hemF (H8M03_00340).
Step 7: Protoporphyrinogen IX <=> Protoporphyrin. Reaction R03222.
Step 8: Protoporphyrin <=> Heme. Reaction R00310.

## Further reactions
* Acetyl-CoA <=> Acetoacetyl-CoA. 2 Acetyl-CoA <=> CoA + Acetoacetyl-CoA (R00238, EC 2.3.1.9). Catalysed by acetyl-CoA C-acetyltransferase: H8M03_02155, H8M03_03895, H8M03_09605.
* Glycine <=> Ammonia. Glycine + Tetrahydrofolate + NAD+ <=> 5,10-Methylenetetrahydrofolate + Ammonia + CO2 + NADH + H+ (R01221, EC 1.4.1.27). Catalysed by glycine cleavage system P protein (glycine dehydrogenase) subunit 1: gcvPA (H8M03_01240); glycine cleavage system P protein (glycine dehydrogenase) subunit 2: gcvPB (H8M03_01245); dihydrolipoyl dehydrogenase: lpdA (H8M03_05275), lpdA (H8M03_11260); glycine cleavage system T protein (aminomethyltransferase): gcvT (H8M03_01225); glycine cleavage system H protein: gcvH (H8M03_01230).
* Demethylmenaquinol <=> Menaquinol. Demethylmenaquinol + S-Adenosyl-L-methionine <=> Menaquinol + S-Adenosyl-L-homocysteine (R09736, EC 2.1.1.163). Catalysed by demethylmenaquinone methyltransferase / 2-methoxy-6-polyprenyl-1,4-benzoquinol methylase: H8M03_00565.
* 2-Polyprenyl-6-hydroxyphenol <=> 2-Polyprenyl-6-methoxyphenol. 2-Polyprenyl-6-hydroxyphenol + S-Adenosyl-L-methionine <=> 2-Polyprenyl-6-methoxyphenol + S-Adenosyl-L-homocysteine (R08769, EC 2.1.1.222). Catalysed by 2-polyprenyl-6-hydroxyphenyl methylase / 3-demethylubiquinone-9 3-methyltransferase: ubiG (H8M03_10570).
* 2-Polyprenyl-6-methoxyphenol <=> 2-Methoxy-6-all-trans-polyprenyl-1,4-benzoquinol. 2-Polyprenyl-6-methoxyphenol + Oxygen <=> 2-Methoxy-6-all-trans-polyprenyl-1,4-benzoquinol + H2O (R12658, EC 1.14.13.-). Catalysed by 2-octaprenyl-6-methoxyphenol hydroxylase: H8M03_08555.
* 2-Methoxy-6-all-trans-polyprenyl-1,4-benzoquinol <=> 5-Methoxy-2-methyl-3-(all-trans-polyprenyl)benzene-1,4-diol. S-Adenosyl-L-methionine + 2-Methoxy-6-all-trans-polyprenyl-1,4-benzoquinol <=> S-Adenosyl-L-homocysteine + 5-Methoxy-2-methyl-3-(all-trans-polyprenyl)benzene-1,4-diol (R09737, EC 2.1.1.201). Catalysed by demethylmenaquinone methyltransferase / 2-methoxy-6-polyprenyl-1,4-benzoquinol methylase: H8M03_00565.
* 3-Demethylubiquinol <=> Ubiquinol. S-Adenosyl-L-methionine + 3-Demethylubiquinol <=> S-Adenosyl-L-homocysteine + Ubiquinol (R12657, EC 2.1.1.64). Catalysed by 2-polyprenyl-6-hydroxyphenyl methylase / 3-demethylubiquinone-9 3-methyltransferase: ubiG.
* D-Fructose 6-phosphate <=> D-Mannose 6-phosphate. D-Mannose 6-phosphate <=> D-Fructose 6-phosphate (R00772, EC 5.3.1.8). Catalysed by mannose-6-phosphate isomerase: H8M03_05560; mannose-1-phosphate guanylyltransferase / mannose-6-phosphate isomerase: H8M03_05565.
* D-Mannose 1-phosphate <=> GDP-mannose. GTP + D-Mannose 1-phosphate <=> Diphosphate + GDP-mannose (R00885, EC 2.7.7.13). Catalysed by mannose-1-phosphate guanylyltransferase / mannose-6-phosphate isomerase: H8M03_05565.
* 2-C-Methyl-D-erythritol 2,4-cyclodiphosphate <=> 1-Hydroxy-2-methyl-2-butenyl 4-diphosphate. 2-C-Methyl-D-erythritol 2,4-cyclodiphosphate + 2 Reduced ferredoxin <=> 1-Hydroxy-2-methyl-2-butenyl 4-diphosphate + H2O + 2 Oxidized ferredoxin (R08689, EC 1.17.7.1). Catalysed by (E)-4-hydroxy-3-methylbut-2-enyl-diphosphate synthase: ispG (H8M03_09135).
* 2-C-Methyl-D-erythritol 2,4-cyclodiphosphate <=> 1-Hydroxy-2-methyl-2-butenyl 4-diphosphate. 1-Hydroxy-2-methyl-2-butenyl 4-diphosphate + H2O + Oxidized flavodoxin <=> 2-C-Methyl-D-erythritol 2,4-cyclodiphosphate + Reduced flavodoxin (R10859, EC 1.17.7.3). Catalysed by (E)-4-hydroxy-3-methylbut-2-enyl-diphosphate synthase: ispG.
* 1-Hydroxy-2-methyl-2-butenyl 4-diphosphate <=> Isopentenyl diphosphate. 1-Hydroxy-2-methyl-2-butenyl 4-diphosphate + 2 Reduced ferredoxin + 2 H+ <=> Isopentenyl diphosphate + 2 Oxidized ferredoxin + H2O (R05884, EC 1.17.7.4). Catalysed by 4-hydroxy-3-methylbut-2-en-1-yl diphosphate reductase: ispH (H8M03_01215).
* Indoleglycerol phosphate <=> Indole. Indoleglycerol phosphate <=> Indole + D-Glyceraldehyde 3-phosphate (R02340, EC 4.2.1.20). Catalysed by tryptophan synthase alpha chain: trpA; tryptophan synthase beta chain: trpB.
* 4-Phospho-L-aspartate <=> L-Aspartate 4-semialdehyde. L-Aspartate 4-semialdehyde + Orthophosphate + NADP+ <=> 4-Phospho-L-aspartate + NADPH + H+ (R02291, EC 1.2.1.11). Catalysed by aspartate-semialdehyde dehydrogenase: H8M03_01710.
* LL-2,6-Diaminoheptanedioate <=> meso-2,6-Diaminoheptanedioate (R02735, EC 5.1.1.7). Catalysed by diaminopimelate epimerase: H8M03_01655.
* Ammonia <=> L-Glutamine. ATP + L-Glutamate + Ammonia <=> ADP + Orthophosphate + L-Glutamine (R00253, EC 6.3.1.2). Catalysed by glutamine synthetase: glnA (H8M03_03815).
* L-Glutamine <=> Carbamoyl phosphate. 2 ATP + L-Glutamine + HCO3- + H2O <=> 2 ADP + Orthophosphate + L-Glutamate + Carbamoyl phosphate (R00575, EC 6.3.5.5). Catalysed by carbamoyl-phosphate synthase large subunit: H8M03_03445, carB (H8M03_04415); carbamoyl-phosphate synthase small subunit: carA (H8M03_04425).
* 3-Methyl-2-oxobutanoic acid <=> 2-Dehydropantoate. 5,10-Methylenetetrahydrofolate + 3-Methyl-2-oxobutanoic acid + H2O <=> Tetrahydrofolate + 2-Dehydropantoate (R01226, EC 2.1.2.11). Catalysed by 3-methyl-2-oxobutanoate hydroxymethyltransferase: panB (H8M03_10925).
* O-Phospho-L-homoserine <=> L-Threonine. O-Phospho-L-homoserine + H2O <=> L-Threonine + Orthophosphate (R01466, EC 4.2.3.1). Catalysed by threonine synthase: H8M03_06590.
* delta-Carotene <=> alpha-Carotene (R06962, EC 5.5.1.19). Catalysed by lycopene beta-cyclase: crtY.
* L-Histidine => Hercynine. L-Histidine + 3 S-Adenosyl-L-methionine + H+ <=> Hercynine + 3 S-Adenosyl-L-homocysteine (R01169, EC 2.1.1.44). Catalysed by L-histidine Nalpha-methyltransferase: egtD (H8M03_06835).
* trans,trans-Farnesyl diphosphate <=> di-trans,poly-cis-Undecaprenyl diphosphate. trans,trans-Farnesyl diphosphate + 8 Isopentenyl diphosphate <=> di-trans,poly-cis-Undecaprenyl diphosphate + 8 Diphosphate (R06447, EC 2.5.1.31). Catalysed by undecaprenyl diphosphate synthase: uppS (H8M03_02380).
* Acyl-carrier protein + Malonyl-CoA <=> Malonyl-[acyl-carrier protein]. Malonyl-CoA + Acyl-carrier protein <=> CoA + Malonyl-[acyl-carrier protein] (R01626, EC 2.3.1.39). Catalysed by [acyl-carrier-protein] S-malonyltransferase: fabD (H8M03_04200).
* Acetyl-CoA <=> Malonyl-CoA. ATP + Acetyl-CoA + HCO3- <=> ADP + Orthophosphate + Malonyl-CoA (R00742, EC 6.4.1.2). Catalysed by acetyl-CoA carboxylase, biotin carboxylase subunit: accC (H8M03_12120); acetyl-CoA carboxylase carboxyl transferase subunit alpha: H8M03_11870; acetyl-CoA carboxylase carboxyl transferase subunit beta: H8M03_01980; acetyl-CoA carboxylase biotin carboxyl carrier protein: accB (H8M03_12125).
* Acetate <=> Acetyl-CoA. ATP + Acetate + CoA <=> AMP + Diphosphate + Acetyl-CoA (R00235, EC 6.2.1.1). Catalysed by acetyl-CoA synthetase: acs (H8M03_07985).
* cis-beta-D-Glucosyl-2-hydroxycinnamate <=> cis-2-Hydroxycinnamate. cis-beta-D-Glucosyl-2-hydroxycinnamate + H2O <=> cis-2-Hydroxycinnamate + D-Glucose (R04998, EC 3.2.1.21). Catalysed by beta-glucosidase: H8M03_07345.
* Malonyl-CoA <=> Dodecanoyl-[acyl-carrier protein]. Malonyl-CoA + Acetyl-CoA <=> Dodecanoyl-[acyl-carrier protein] (R11671). Catalysed by 3-oxoacyl-[acyl-carrier protein] reductase: fabG (H8M03_04195), H8M03_05920, H8M03_07050; enoyl-[acyl-carrier protein] reductase I: fabI (H8M03_06605); [acyl-carrier-protein] S-malonyltransferase: fabD.
* Oxaloacetate <=> Phosphoenolpyruvate. ATP + Oxaloacetate <=> ADP + Phosphoenolpyruvate + CO2 (R00341, EC 4.1.1.49). Catalysed by phosphoenolpyruvate carboxykinase (ATP): H8M03_01345.
* Pyruvate <=> Phosphoenolpyruvate. ATP + Pyruvate <=> ADP + Phosphoenolpyruvate (R00200, EC 2.7.1.40). Catalysed by pyruvate kinase: pyk (H8M03_09895).
* Pyruvate <=> Acetyl-CoA. Pyruvate + CoA + NAD+ <=> Acetyl-CoA + CO2 + NADH + H+ (R00209, EC 1.2.1.104). Catalysed by pyruvate dehydrogenase E1 component subunit alpha: pdhA (H8M03_04365); pyruvate dehydrogenase E1 component subunit beta: H8M03_04355; dihydrolipoyl dehydrogenase: lpdA; pyruvate dehydrogenase E2 component (dihydrolipoyllysine-residue acetyltransferase): H8M03_11655.
* Pyruvate <=> Acetyl-CoA. 2 Reduced ferredoxin + Acetyl-CoA + CO2 + 2 H+ <=> 2 Oxidized ferredoxin + Pyruvate + CoA (R01196, EC 1.2.7.11). Catalysed by 2-oxoglutarate/2-oxoacid ferredoxin oxidoreductase subunit alpha: H8M03_11745; 2-oxoglutarate/2-oxoacid ferredoxin oxidoreductase subunit beta: H8M03_11750.

This pathway is Biosynthesis of secondary metabolites - Sphingomonas sabuli.
KEGG pathway ssau01110
Class: Pathway map
